Biotin metabolism in Escherichia coli KTE165
Subsystem of AGORA2 Escherichia coli KTE165, a genome-scale metabolic model of Escherichia coli KTE165, version 2.01. It holds 19 reactions and 13 genes.

1. 8-amino-7-oxononanoate synthase (AOXSr), EC 2.3.1.47
   L-alanine + proton + Pimeloyl-CoA <-> 8-Amino-7-oxononanoate + Carbon dioxide + Coenzyme A  (cytosol)

2. adenosylmethionine-8-amino-7-oxononanoate transaminase (AMAOTr), EC 2.6.1.62
   8-Amino-7-oxononanoate + S-Adenosyl-L-methionine <-> S-Adenosyl-4-methylthio-2-oxobutanoate + 7,8-Diaminononanoate  (cytosol)
   Genes: 1182735.3.2706.peg

3. dethiobiotin synthase (DBTS), EC 6.3.3.3
   ATP + Carbon dioxide + 7,8-Diaminononanoate -> ADP + Dethiobiotin + 3 proton + hydrogenphosphate  (cytosol)
   Genes: 1182735.3.2710.peg or 1182735.3.3450.peg

4. Biotin synthase (BTS4), EC 2.8.1.6
   S-Adenosyl-L-methionine + Dethiobiotin + Sulfur -> Biotin + 5-Deoxyadenosine + proton + L-methionine  (cytosol)
   Genes: 1182735.3.2707.peg

5. Biotin-amide amidohydrolase (BAAH)
   Biotin amide + Water <-> Biotin + Ammonium  (cytosol)
   Genes: A31K_RS14940 or WP_001606581.1

6. Biotin sulfoxide reductase (BSORx), EC 1.-.-.-
   d-biotin d-sulfoxide + proton + Nicotinamide adenine dinucleotide - reduced -> Biotin + Water + Nicotinamide adenine dinucleotide  (cytosol)
   Genes: A31K_RS17070 or WP_001606405.1

7. Biotin sulfoxide reductase (BSORy), EC 1.-.-.-
   d-biotin d-sulfoxide + proton + Nicotinamide adenine dinucleotide phosphate - reduced -> Biotin + Water + Nicotinamide adenine dinucleotide phosphate  (cytosol)
   Genes: WP_001606405.1 or A31K_RS17070

8. biotin-carboxyl-carrier-protein:carbon-dioxide ligase (ADP-forming) (BTNCLi)
   Holocarboxylase (biotin covalent bound to Lys residue of apoC) + ATP + Bicarbonate -> ADP + Carboxybiotin-carboxyl-carrier protein + proton + hydrogenphosphate  (cytosol)
   Genes: (A31K_RS14865 and A31K_RS18590 and unknown gene and A31K_RS18595) or WP_001606958.1

9. Biotinidase (Biotin) (BTND1), EC 3.5.1.12
   Biocytin + Water -> Biotin + L-lysine  (cytosol)
   Genes: A31K_RS14940 or WP_001606581.1

10. Malonyl-CoA methyltransferase BioC (MALCOAMT), EC 2.1.1.197
   S-Adenosyl-L-methionine + Malonyl-CoA -> S-Adenosyl-L-homocysteine + Malonyl-CoA methyl ester  (cytosol)

11. Malonyl-CoA condensation catalyzed by FabH (MALCOACD)
   proton + Malonyl-[acyl-carrier protein] + Malonyl-CoA methyl ester -> 3-ketoglutaryl-ACP methyl ester + Carbon dioxide + Coenzyme A  (cytosol)

12. 3-ketoacyl-ACP-reductase (FabG) (3OAACPR1)
   3-ketoglutaryl-ACP methyl ester + proton + Nicotinamide adenine dinucleotide phosphate - reduced -> 3-hydroxyglutaryl-ACP methyl ester + Nicotinamide adenine dinucleotide phosphate  (cytosol)

13. 3-hydroxyacyl-ACP-dehydratase (FabZ) (3HACPR1)
   3-hydroxyglutaryl-ACP methyl ester -> Enoylglutaryl-ACP methyl ester + Water  (cytosol)

14. Enoyl-ACP-reductase (FabI) (EACPR1)
   Enoylglutaryl-ACP methyl ester + proton + Nicotinamide adenine dinucleotide phosphate - reduced -> Glutaryl-ACP methyl ester + Nicotinamide adenine dinucleotide phosphate  (cytosol)

15. Glutaryl-ACP condensation catalyzed by FabB or FabF (GACPCD)
   Glutaryl-ACP methyl ester + proton + Malonyl-[acyl-carrier protein] -> 3-ketopimeloyl-ACP methyl ester + acyl carrier protein + Carbon dioxide  (cytosol)

16. 3-ketoacyl-ACP-reductase (FabG) (3OAACPR2)
   3-ketopimeloyl-ACP methyl ester + proton + Nicotinamide adenine dinucleotide phosphate - reduced -> 3-hydroxypimeloyl-ACP methyl ester + Nicotinamide adenine dinucleotide phosphate  (cytosol)

17. 3-hydroxyacyl-ACP-dehydratase (FabZ) (3HACPR2)
   3-hydroxypimeloyl-ACP methyl ester -> Enoylpimeloyl-ACP methyl ester + Water  (cytosol)

18. Enoyl-ACP-reductase (FabI) (EACPR2)
   Enoylpimeloyl-ACP methyl ester + proton + Nicotinamide adenine dinucleotide phosphate - reduced -> Nicotinamide adenine dinucleotide phosphate + Pimeloyl-ACP methyl ester  (cytosol)

19. Cleavage of ester from pimeloyl-ACP methyl ester (BioH) (PMACPME), EC 3.1.1.85
   Water + Pimeloyl-ACP methyl ester -> proton + methanol + Pimeloyl-ACP  (cytosol)
   Genes: 1182735.3.835_4.peg